One subsystem of mouse brain-specific GEM (BaloniLab/iMiceBrain), a genome-scale metabolic model of Mus musculus: 10 reactions and 2 genes.

reaction | equation | compartment | EC | gene rule | PMID
R01803 | NADH + 2 Ferricytochrome b5 ⇌ H+ + NAD+ + 2 Ferrocytochrome b5 | cytoplasm | - | Cmas | -
Generic Human Biomass Reaction | 0.053446 Uridine-5'-TrIphosphate [cytoplasm] + 20.6508 H2O [cytoplasm] + 0.35926 L-Arginine [cytoplasm] + 20.7045 ATP [cytoplasm] + 0.126406 L-Histidine [cytoplasm] + 0.154463 Phosphatidylcholine [cytoplasm] + 0.392525 L-Serine [cytoplasm] + 0.286078 L-Isoleucine [cytoplasm] + 0.325996 L-Glutamine [cytoplasm] + 0.159671 L-Tyrosine [cytoplasm] + 0.385872 L-Glutamate [cytoplasm] + 0.020401 Cholesterol [cytoplasm] + 0.013183 Deoxyadenosine Triphosphate [nucleus] + 0.039036 Cytidine-5'-Triphosphate [cytoplasm] + 0.505626 L-Alanine [cytoplasm] + 0.592114 L-Lysine [cytoplasm] + 0.055374 Phosphatidylethanolamine [cytoplasm] + 0.279425 L-Asparagine [cytoplasm] + 0.036117 GTP [cytoplasm] + 0.412484 L-Proline [cytoplasm] + 0.153018 L-Methionine [cytoplasm] + 0.275194 D-Glucose 6-Phosphate [cytoplasm] + 0.046571 L-Cysteine [cytoplasm] + 0.538891 Glycine [cytoplasm] + 0.545544 L-Leucine [cytoplasm] + 0.013306 L-Tryptophan [cytoplasm] + 0.023315 1-Phosphatidyl-1D-Myo-Inositol [cytoplasm] + 0.259466 L-Phenylalanine [cytoplasm] + 0.002914 Phosphatidylglycerol [cytoplasm] + 0.011658 Cardiolipin [cytoplasm] + 0.009442 Deoxycytidine-5'-Triphosphate [nucleus] + 0.352607 L-Aspartate [cytoplasm] + 0.31269 L-Threonine [cytoplasm] + 0.017486 Sphingomyelin [cytoplasm] + 0.009898 Deoxyguanosine-5'-Triphosphate [nucleus] + 0.013091 Deoxythymidine-5'-Triphosphate [nucleus] + 0.005829 Phosphatidylserine [cytoplasm] + 0.352607 L-Valine [cytoplasm] → 20.6508 H+ [cytoplasm] + 20.6508 ADP [cytoplasm] + 20.6508 Orthophosphate [cytoplasm] | several | - | - | -
R03184 PLUS R00647 | Oxygen + L-Gulono-1,4-Lactone ⇌ Hydrogen Peroxide + L-Ascorbate | cytoplasm | 1.1.3.8 | Gulo | -
ATP maintenance requirement | H2O + ATP → H+ + ADP + Orthophosphate | cytoplasm | 3.6.1.15, 3.6.1.3, 3.6.1.5, 3.6.1.8, 3.6.3.1, 3.6.3.10, 3.6.3.11, 3.6.3.12, 3.6.3.14, 3.6.3.15, 3.6.3.16, 3.6.3.17, 3.6.3.18, 3.6.3.19, 3.6.3.2, 3.6.3.20, 3.6.3.21, 3.6.3.22, 3.6.3.23, 3.6.3.24, 3.6.3.25, 3.6.3.26, 3.6.3.27, 3.6.3.28, 3.6.3.29, 3.6.3.3, 3.6.3.30, 3.6.3.31, 3.6.3.32, 3.6.3.33, 3.6.3.34, 3.6.3.35, 3.6.3.36, 3.6.3.37, 3.6.3.38, 3.6.3.39, 3.6.3.4, 3.6.3.40, 3.6.3.41, 3.6.3.42, 3.6.3.43, 3.6.3.44, 3.6.3.46, 3.6.3.47, 3.6.3.48, 3.6.3.49, 3.6.3.5, 3.6.3.50, 3.6.3.51, 3.6.3.52, 3.6.3.53, 3.6.3.54, 3.6.3.6, 3.6.3.7, 3.6.3.8, 3.6.3.9, 3.6.4.1, 3.6.4.10, 3.6.4.11, 3.6.4.12, 3.6.4.13, 3.6.4.2, 3.6.4.3, 3.6.4.4, 3.6.4.5, 3.6.4.6, 3.6.4.7, 3.6.4.8, 3.6.4.9 | - | -
Boundary reactions, cytoplasm, both ways: CMP-N-glycoloylneuraminate; Ferricytochrome b5; Ferrocytochrome b5; NeuNGc.
Boundary reactions, cytoplasm, leaves the system: Calcium.
Boundary reactions, extracellular, leaves the system: R Total 3 Position.

Subsystem: G